MegaModel for ASV00192 from 2 GCFs (ModelSEED/ProjectNotebooks): Aminosugar metabolism
Organism: an organism or community that the file does not name
3 reactions and 2 genes.
The model file names no subsystems; reactions are grouped by the subsystem or pathway that their identifiers have in BiGG, VMH, KEGG or MetaCyc, so a group may be only a fragment of its pathway.

1. beta-1,4-N-acetylmannosaminyltransferase, EC 2.4.1.187
   UDP-N-acetyl-D-mannosamine + Undecaprenyl diphospho N-acetyl-glucosamine ⇌ N-Acetyl-beta-D-mannosaminyl-1,4-N-acetyl-D- glucosaminyldiphosphoundecaprenol + proton + UDP  (cytosol)

2. UDP-N-acetyl-D-glucosamine 2-epimerase (Hydrolysis), EC 3.2.1.183, 5.1.3.14, 5.1.3.7
   Water + UDP-N-acetyl-alpha-D-glucosamine(2-) ⇌ N-acetyl-D-mannosamine + proton + UDP  (cytosol)
   Genes: g.2253.peg.1706

3. UDP-N-acetylglucosamine 1-carboxyvinyltransferase (EC 2.5.1.7)
   Phosphoenolpyruvate + UDP-N-acetyl-alpha-D-glucosamine(2-) ⇌ UDP-N-acetyl-3-O-(1-carboxyvinyl)-D-glucosamine + hydrogenphosphate  (cytosol)
   Genes: g.2253.peg.1146

Genes: g.2253.peg.1706, g.2253.peg.1146